One subsystem of MCF7_ecModel_deletions_AcCoA (SysBioChalmers/EnzymeConstrained_humanModels), a genome-scale metabolic model of Homo sapiens: 30 reactions and 18 genes.

1. (No1)
   2 H+ [cytosol] + HMG-CoA [cytosol] + 2 NADPH [cytosol] + 0.0120773 prot_P04035 [extracellular] → (R)-mevalonate [cytosol] + CoA [cytosol] + 2 NADP+ [cytosol]
   Genes: HMGCR

2. (No1)
   (R)-mevalonate [cytosol] + ATP [cytosol] + 1.26839e-05 prot_Q03426 [extracellular] → (R)-5-phosphomevalonate [cytosol] + ADP [cytosol]
   Genes: MVK

3. (reversible) (No1)
   (R)-5-phosphomevalonate [cytosol] + ATP [cytosol] + 8.16993e-05 prot_Q15126 [extracellular] → (R)-5-diphosphomevalonate [cytosol] + ADP [cytosol]
   Genes: PMVK

4. (No1)
   (R)-5-diphosphomevalonate [cytosol] + ADP [cytosol] + 7.12251e-05 prot_Q15126 [extracellular] → (R)-5-phosphomevalonate [cytosol] + ATP [cytosol]
   Genes: PMVK

5. (No1)
   isopentenyl-pPP [cytosol] + 0.000528095 prot_Q13907 [extracellular] → dimethylallyl-PP [cytosol]
   Genes: IDI1

6. (arm)
   14-demethyllanosterol + H+ + NADPH + O2 → pmet_HMR_1490  (cytosol)
   Genes: MSMO1 or FAXDC2

7. (arm)
   4alpha-hydroxymethyl-4beta-methyl-5alpha-cholesta-8,24-dien-3beta-ol + H+ + NADPH + O2 → pmet_HMR_1493  (cytosol)
   Genes: MSMO1 or FAXDC2

8. (arm)
   4alpha-formyl-4beta-methyl-5alpha-cholesta-8,24-dien-3beta-ol + H+ + NADPH + O2 → pmet_HMR_1494  (cytosol)
   Genes: MSMO1 or FAXDC2

9. (No1)
   4alpha-carboxy-4beta-methyl-5alpha-cholesta-8,24-dien-3beta-ol [cytosol] + NADP+ [cytosol] + 1.10668e-06 prot_Q15738 [extracellular] → 3-keto-4-methylzymosterol [cytosol] + CO2 [cytosol] + H+ [cytosol] + NADPH [cytosol]
   Genes: NSDHL

10. (No1)
   3-keto-4-methylzymosterol [cytosol] + 3 H+ [cytosol] + NADP+ [cytosol] + 4.78927e-05 prot_P56937 [extracellular] → 4alpha-methylzymosterol [cytosol] + NADPH [cytosol]
   Genes: HSD17B7

11. (arm)
   4alpha-methylzymosterol + H+ + NADPH + O2 → pmet_HMR_1502  (cytosol)
   Genes: MSMO1 or FAXDC2

12. (reversible) (No1)
   4alpha-methylzymosterol [cytosol] + NADPH [cytosol] + 0.000380518 prot_P56937 [extracellular] → 3-keto-4-methylzymosterol [cytosol] + 3 H+ [cytosol] + NADP+ [cytosol]
   Genes: HSD17B7

13. (No1)
   4alpha-carboxy-4beta-methyl-5alpha-cholesta-8,24-dien-3beta-ol [cytosol] + NAD+ [cytosol] + 1.52877e-07 prot_Q15738 [extracellular] → 3-keto-4-methylzymosterol [cytosol] + CO2 [cytosol] + H+ [cytosol] + NADH [cytosol]
   Genes: NSDHL

14. (arm)
   4alpha-hydroxymethyl-5alpha-cholesta-8,24-dien-3beta-ol + H+ + NADPH + O2 → pmet_HMR_1503  (cytosol)
   Genes: MSMO1 or FAXDC2

15. (arm)
   4alpha-formyl-5alpha-cholesta-8,24-dien-3beta-ol + H+ + NADPH + O2 → pmet_HMR_1504  (cytosol)
   Genes: MSMO1 or FAXDC2

16. (No1)
   4alpha-carboxy-5alpha-cholesta-8,24-dien-3beta-ol [cytosol] + NADP+ [cytosol] + 1.10668e-06 prot_Q15738 [extracellular] → 5alpha-cholesta-8,24-dien-3-one [cytosol] + CO2 [cytosol] + H+ [cytosol] + NADPH [cytosol]
   Genes: NSDHL

17. (No1)
   5alpha-cholesta-8,24-dien-3-one [cytosol] + H+ [cytosol] + NADPH [cytosol] + 0.000380518 prot_P56937 [extracellular] → NADP+ [cytosol] + zymosterol [cytosol]
   Genes: HSD17B7

18. (No1)
   zymosterol [cytosol] + 0.000656685 prot_Q15125 [extracellular] → 5alpha-cholesta-7,24-dien-3beta-ol [cytosol]
   Genes: EBP

19. (No1)
   5alpha-cholesta-7,24-dien-3beta-ol [cytosol] + H+ [cytosol] + NADPH [cytosol] + O2 [cytosol] + 0.000793651 prot_O75845 [extracellular] → 7-dehydrodesmosterol [cytosol] + 2 H2O [cytosol] + NADP+ [cytosol]
   Genes: SC5D

20. (No1)
   7-dehydrodesmosterol [cytosol] + H+ [cytosol] + NADPH [cytosol] + 0.505472 prot_Q9UBM7 [extracellular] → desmosterol [cytosol] + NADP+ [cytosol]
   Genes: DHCR7

21. (No1)
   desmosterol [cytosol] + H+ [cytosol] + NADPH [cytosol] + 0.00162443 prot_Q15392 [extracellular] → cholesterol [cytosol] + NADP+ [cytosol]
   Genes: DHCR24

22. (No1)
   PPi [cytosol] + presqualene-PP [cytosol] + 8.41751e-05 prot_P37268 [extracellular] → 2 farnesyl-PP [cytosol]
   Genes: FDFT1

23. (reversible) (No1)
   2 farnesyl-PP [cytosol] + 8.41751e-05 prot_P37268 [extracellular] → PPi [cytosol] + presqualene-PP [cytosol]
   Genes: FDFT1

24. (No1)
   H+ [cytosol] + NADPH [cytosol] + presqualene-PP [cytosol] + 0.000581125 prot_P37268 [extracellular] → NADP+ [cytosol] + PPi [cytosol] + squalene [cytosol]
   Genes: FDFT1

25. (No1)
   H+ [cytosol] + NADPH [cytosol] + O2 [cytosol] + squalene [cytosol] + 0.0151791 prot_Q14534 [extracellular] → H2O [cytosol] + NADP+ [cytosol] + squalene 2,3-oxide [cytosol]
   Genes: SQLE

26. (No1)
   squalene 2,3-oxide [cytosol] + 6.8144e-05 prot_P48449 [extracellular] → lanosterol [cytosol]
   Genes: LSS

27. (No1)
   H+ [cytosol] + lanosterol [cytosol] + NADPH [cytosol] + O2 [cytosol] + 0.0440917 prot_Q16850 [extracellular] → 4,4-dimethyl-14alpha-hydroxymethyl-5alpha-cholesta-8,24-dien-3beta-ol [cytosol] + H2O [cytosol] + NADP+ [cytosol]
   Genes: CYP51A1

28. (No1)
   4,4-dimethyl-14alpha-hydroxymethyl-5alpha-cholesta-8,24-dien-3beta-ol [cytosol] + H+ [cytosol] + NADPH [cytosol] + O2 [cytosol] + 0.0440917 prot_Q16850 [extracellular] → 4,4-dimethyl-14alpha-formyl-5alpha-cholesta-8,24-dien-3beta-ol [cytosol] + 2 H2O [cytosol] + NADP+ [cytosol]
   Genes: CYP51A1

29. (No1)
   4,4-dimethyl-14alpha-formyl-5alpha-cholesta-8,24-dien-3beta-ol [cytosol] + H+ [cytosol] + NADPH [cytosol] + O2 [cytosol] + 0.0440917 prot_Q16850 [extracellular] → 4,4-dimethyl-5alpha-cholesta-8,14,24-trien-3beta-ol [cytosol] + formate [cytosol] + H2O [cytosol] + NADP+ [cytosol]
   Genes: CYP51A1

30. (arm)
   4,4-dimethyl-5alpha-cholesta-8,14,24-trien-3beta-ol + H+ + NADPH → pmet_HMR_1484  (cytosol)
   Genes: LBR or TM7SF2

Genes: HMGCR, MVK, PMVK, IDI1, FDFT1, SQLE, LSS, CYP51A1, LBR, TM7SF2, MSMO1, FAXDC2, NSDHL, HSD17B7, EBP, SC5D, DHCR7, DHCR24

Subsystem: Cholesterol biosynthesis 1 (Bloch pathway)